One subsystem of GCF_016697325.1 (pascalaldo/bigg_models_data), a genome-scale metabolic model of an organism or community that the file does not name: 81 reactions and 71 genes.
The model file names no subsystems; reactions are grouped by the subsystem or pathway that their identifiers have in BiGG, VMH, KEGG or MetaCyc, so a group may be only a fragment of its pathway.

1. 4-amino-4-deoxychorismate synthase, EC 2.6.1.85
   Chorismate + L-Glutamine -> 4-amino-4-deoxychorismate + L-Glutamate  (cytosol)
   Genes: CLOINNGCF_016697325_14610

2. 4-aminobenzoate synthase, EC 4.1.3.38
   4-amino-4-deoxychorismate -> 4-Aminobenzoate + H+ + Pyruvate  (cytosol)
   Genes: CLOINNGCF_016697325_20445

3. 1-deoxy-D-xylulose 5-phosphate synthase, EC 2.2.1.7
   Glyceraldehyde 3-phosphate + H+ + Pyruvate -> CO2 + 1-deoxy-D-xylulose 5-phosphate  (cytosol)
   Genes: CLOINNGCF_016697325_00365

4. 1-deoxy-D-xylulose reductoisomerase, EC 1.1.1.267
   1-deoxy-D-xylulose 5-phosphate + H+ + NADPH -> 2-C-methyl-D-erythritol 4-phosphate + NADP+  (cytosol)
   Genes: CLOINNGCF_016697325_00855

5. 2-C-methyl-D-erythritol 4-phosphate cytidylyltransferase, EC 2.7.7.60
   2-C-methyl-D-erythritol 4-phosphate + CTP + H+ -> 4-(cytidine 5'-diphospho)-2-C-methyl-D-erythritol + Diphosphate  (cytosol)
   Genes: CLOINNGCF_016697325_08430

6. 4-(cytidine 5'-diphospho)-2-C-methyl-D-erythritol kinase, EC 2.7.1.148
   4-(cytidine 5'-diphospho)-2-C-methyl-D-erythritol + ATP -> 2-phospho-4-(cytidine 5'-diphospho)-2-C-methyl-D-erythritol + ADP + H+  (cytosol)
   Genes: CLOINNGCF_016697325_10530

7. 2-C-methyl-D-erythritol 2,4-cyclodiphosphate synthase, EC 4.6.1.12
   2-phospho-4-(cytidine 5'-diphospho)-2-C-methyl-D-erythritol -> 2-C-methyl-D-erythritol 2,4-cyclodiphosphate + CMP  (cytosol)
   Genes: CLOINNGCF_016697325_11995

8. 2C-methyl-D-erythritol 2,4 cyclodiphosphate dehydratase
   2-C-methyl-D-erythritol 2,4-cyclodiphosphate + NADH -> 1-hydroxy-2-methyl-2-(E)-butenyl 4-diphosphate + H2O + NAD+  (cytosol)
   Genes: CLOINNGCF_016697325_00135

9. 1-hydroxy-2-methyl-2-(E)-butenyl 4-diphosphate reductase (dmpp), EC 1.17.1.2
   1-hydroxy-2-methyl-2-(E)-butenyl 4-diphosphate + H+ + NADH -> Dimethylallyl diphosphate + H2O + NAD+  (cytosol)
   Genes: CLOINNGCF_016697325_00115 or CLOINNGCF_016697325_00770

10. Dimethylallyltranstransferase, EC 2.5.1.1
   Dimethylallyl diphosphate + Isopentenyl diphosphate -> Geranyl diphosphate + Diphosphate  (cytosol)
   Genes: CLOINNGCF_016697325_00370

11. Geranyltranstransferase, EC 2.5.1.10
   Geranyl diphosphate + Isopentenyl diphosphate -> Farnesyl diphosphate + Diphosphate  (cytosol)
   Genes: CLOINNGCF_016697325_00370

12. Octaprenyl pyrophosphate synthase, EC 2.5.1.90
   Farnesyl diphosphate + 5 Isopentenyl diphosphate -> All-trans-Octaprenyl diphosphate + 5 Diphosphate  (cytosol)

13. Undecaprenyl diphosphate synthase, EC 2.5.1.31
   Farnesyl diphosphate + 8 Isopentenyl diphosphate + H+ -> 8 Diphosphate + Undecaprenyl diphosphate  (cytosol)
   Genes: CLOINNGCF_016697325_00865

14. Isopentenyl-diphosphate D-isomerase, EC 5.3.3.2
   Isopentenyl diphosphate <-> Dimethylallyl diphosphate  (cytosol)
   Genes: CLOINNGCF_016697325_00110

15. 1-hydroxy-2-methyl-2-(E)-butenyl 4-diphosphate reductase (ipdp), EC 1.17.1.2
   1-hydroxy-2-methyl-2-(E)-butenyl 4-diphosphate + H+ + NADH -> H2O + Isopentenyl diphosphate + NAD+  (cytosol)
   Genes: CLOINNGCF_016697325_00115 or CLOINNGCF_016697325_00770

16. Pyridoxine 5'-phosphate synthase
   1-deoxy-D-xylulose 5-phosphate + NAD+ + O-Phospho-4-hydroxy-L-threonine -> CO2 + 2 H2O + H+ + NADH + Pyridoxine 5'-phosphate + Phosphate  (cytosol)

17. Pyridoxine 5'-phosphate oxidase (anaerboic
   NAD+ + Pyridoxine 5'-phosphate -> H+ + NADH + Pyridoxal 5'-phosphate  (cytosol)

18. Thiazole phosphate synthesis
   ATP + L-Cysteine + 1-deoxy-D-xylulose 5-phosphate + L-Tyrosine -> 4-Hydroxy-benzyl alcohol + 4-Methyl-5-(2-phosphoethyl)-thiazole + L-Alanine + AMP + CO2 + H2O + H+ + Diphosphate  (cytosol)
   Genes: CLOINNGCF_016697325_01035 or CLOINNGCF_016697325_05435 or CLOINNGCF_016697325_10970 or CLOINNGCF_016697325_11120

19. Thiamine-phosphate diphosphorylase, EC 2.5.1.3
   2-Methyl-4-amino-5-hydroxymethylpyrimidine diphosphate + 4-Methyl-5-(2-phosphoethyl)-thiazole + H+ -> Diphosphate + Thiamin monophosphate  (cytosol)
   Genes: CLOINNGCF_016697325_10740

20. Thiamine-phosphate kinase, EC 2.7.4.16
   ATP + Thiamin monophosphate -> ADP + Thiamine diphosphate  (cytosol)

21. Acidphosphatase, EC 3.1.3.2
   2 H2O + Thiamine diphosphate -> H+ + 2 Phosphate + Thiamin  (cytosol)
   Genes: CLOINNGCF_016697325_18215

22. Dihydrofolate synthase, EC 6.3.2.12, 6.3.2.17
   ATP + Dihydropteroate + L-Glutamate -> ADP + 7,8-Dihydrofolate + H+ + Phosphate  (cytosol)
   Genes: CLOINNGCF_016697325_08785

23. Dihydrofolate reductase, EC 1.5.1.3
   7,8-Dihydrofolate + H+ + NADPH <-> NADP+ + 5,6,7,8-Tetrahydrofolate  (cytosol)
   Genes: CLOINNGCF_016697325_00665 or CLOINNGCF_016697325_11735 or CLOINNGCF_016697325_15060

24. Glutamyl-tRNA synthetase, EC 6.1.1.17, 6.1.1.24
   ATP + L-Glutamate + TRNA (Glu) -> AMP + L-Glutamyl-tRNA(Glu) + Diphosphate  (cytosol)
   Genes: CLOINNGCF_016697325_16535

25. Glutamyl-tRNA reductase, EC 1.2.1.70
   L-Glutamyl-tRNA(Glu) + H+ + NADPH -> L-Glutamate 1-semialdehyde + NADP+ + TRNA (Glu)  (cytosol)
   Genes: CLOINNGCF_016697325_01350

26. Glutamate-1-semialdehyde aminotransferase, EC 5.4.3.8
   L-Glutamate 1-semialdehyde <-> 5-Amino-4-oxopentanoate  (cytosol)
   Genes: CLOINNGCF_016697325_01330

27. Porphobilinogen synthase, EC 4.2.1.24
   2 5-Amino-4-oxopentanoate -> 2 H2O + H+ + Porphobilinogen  (cytosol)
   Genes: CLOINNGCF_016697325_01335

28. Hydroxymethylbilane synthase, EC 2.5.1.61, 4.3.1.8
   H2O + 4 Porphobilinogen -> Hydroxymethylbilane + 4 Ammonium  (cytosol)

29. Uroporphyrinogen-III synthase, EC 4.2.1.75
   Hydroxymethylbilane -> H2O + Uroporphyrinogen III  (cytosol)
   Genes: CLOINNGCF_016697325_01340

30. Uroporphyrinogen methyltransferase, EC 2.1.1.107
   2 S-Adenosyl-L-methionine + Uroporphyrinogen III -> 2 S-Adenosyl-L-homocysteine + Dihydrosirohydrochlorin + H+  (cytosol)
   Genes: CLOINNGCF_016697325_01325 or CLOINNGCF_016697325_01340

31. Sirohydrochlorin dehydrogenase (NAD), EC 1.3.1.76
   Dihydrosirohydrochlorin + NAD+ -> H+ + NADH + Sirohydrochlorin  (cytosol)
   Genes: CLOINNGCF_016697325_01325

32. Sirohydrochlorin ferrochelatase, EC 4.99.1.4
   Fe2+ + Sirohydrochlorin -> 3 H+ + Siroheme  (cytosol)
   Genes: CLOINNGCF_016697325_01325

33. Uroporphyrinogen decarboxylase (uroporphyrinogen III), EC 4.1.1.37
   4 H+ + Uroporphyrinogen III -> 4 CO2 + Coproporphyrinogen III  (cytosol)
   Genes: CLOINNGCF_016697325_09005

34. Coproporphyrinogen oxidase (O2 required), EC 1.3.3.3
   Coproporphyrinogen III + 2 H+ + O2 -> 2 CO2 + 2 H2O + Protoporphyrinogen IX  (cytosol)
   Genes: CLOINNGCF_016697325_00790

35. Protoporphyrinogen oxidase (aerobic), EC 1.3.3.4
   1.5 O2 + Protoporphyrinogen IX -> 3 H2O + Protoporphyrin  (cytosol)
   Genes: CLOINNGCF_016697325_13045

36. O-Phospho-4-hydroxy-L-threonine:2-oxoglutarate aminotransferase, EC 2.6.1.52
   L-Glutamate + 2-Oxo-3-hydroxy-4-phosphobutanoate <-> 2-Oxoglutarate + O-Phospho-4-hydroxy-L-threonine  (cytosol)
   Genes: CLOINNGCF_016697325_16715

37. 2-succinyl-5-enolpyruvyl-6-hydroxy-3-cyclohexene-1-carboxylate synthase, EC 2.2.1.9
   2-Oxoglutarate + H+ + Isochorismate -> 2-succinyl-5-enolpyruvyl-6-hydroxy-3-cyclohexene-1-carboxylate + CO2  (cytosol)

38. 2-succinyl-6-hydroxy-2,4-cyclohexadiene 1-carboxylate synthase, EC 4.2.99.20
   2-succinyl-5-enolpyruvyl-6-hydroxy-3-cyclohexene-1-carboxylate -> 2-Succinyl-6-hydroxy-2,4-cyclohexadiene-1-carboxylate + Pyruvate  (cytosol)

39. 4-Hydroxy-L-threonine synthase, EC 4.2.3.1
   H2O + O-Phospho-4-hydroxy-L-threonine -> 4-Hydroxy-L-threonine + Phosphate  (cytosol)
   Genes: CLOINNGCF_016697325_15715

40. 4-Hydroxy-L-threonine kinase, EC 2.7.1
   4-Hydroxy-L-threonine + ATP -> ADP + H+ + O-Phospho-4-hydroxy-L-threonine  (cytosol)

41. S-adenosylmethione:2-demethylmenaquinone methyltransferase
   2-Demethylmenaquinone 8 + S-Adenosyl-L-methionine -> S-Adenosyl-L-homocysteine + H+ + Menaquinone 8  (cytosol)
   Genes: CLOINNGCF_016697325_04985

42. L-aspartate oxidase, EC 1.5.99
   L-Aspartate + Fumarate -> H+ + Iminoaspartate + Succinate  (cytosol)
   Genes: CLOINNGCF_016697325_10320

43. Quinolinate synthase, EC 2.5.1.72
   Dihydroxyacetone phosphate + Iminoaspartate -> 2 H2O + Phosphate + Quinolinate  (cytosol)
   Genes: CLOINNGCF_016697325_10325

44. Nicotinate-nucleotide diphosphorylase (carboxylating), EC 2.4.2.19
   2 H+ + 5-Phospho-alpha-D-ribose 1-diphosphate + Quinolinate -> CO2 + Nicotinate D-ribonucleotide + Diphosphate  (cytosol)
   Genes: CLOINNGCF_016697325_10315

45. 3,4-Dihydroxy-2-butanone-4-phosphate synthase, EC 4.1.99.12
   D-Ribulose 5-phosphate -> 3,4-dihydroxy-2-butanone 4-phosphate + Formate  (cytosol)
   Genes: CLOINNGCF_016697325_17545

46. Riboflavin synthase, EC 2.5.1.78, 2.5.1.9
   4-(1-D-Ribitylamino)-5-aminouracil + 3,4-dihydroxy-2-butanone 4-phosphate -> 6,7-Dimethyl-8-(1-D-ribityl)lumazine + 2 H2O + Phosphate  (cytosol)
   Genes: CLOINNGCF_016697325_17540 or CLOINNGCF_016697325_17550

47. Riboflavin synthase, EC 2.5.1.9
   2 6,7-Dimethyl-8-(1-D-ribityl)lumazine -> 4-(1-D-Ribitylamino)-5-aminouracil + Riboflavin C17H20N4O6  (cytosol)
   Genes: CLOINNGCF_016697325_17540

48. Riboflavin kinase, EC 2.7.1.26
   ATP + Riboflavin C17H20N4O6 -> ADP + FMN C17H19N4O9P + H+  (cytosol)
   Genes: CLOINNGCF_016697325_00410

49. FMN adenylyltransferase, EC 2.7.7.2
   ATP + FMN C17H19N4O9P + H+ -> FAD + Diphosphate  (cytosol)
   Genes: CLOINNGCF_016697325_00410

50. FMN reductase, EC 1.5.1.-, 1.5.1.38, 1.5.1.39
   FMN C17H19N4O9P + H+ + NADPH -> Reduced FMN + NADP+  (cytosol)
   Genes: CLOINNGCF_016697325_18675 or CLOINNGCF_016697325_19670

51. 2-dehydropantoate 2-reductase, EC 1.1.1.169
   2-Dehydropantoate + H+ + NADPH -> NADP+ + (R)-Pantoate  (cytosol)
   Genes: CLOINNGCF_016697325_02045 or CLOINNGCF_016697325_12565

52. Pantothenate synthase, EC 6.3.2.1
   Beta-Alanine + ATP + (R)-Pantoate -> AMP + H+ + (R)-Pantothenate + Diphosphate  (cytosol)

53. Pantothenate kinase, EC 2.7.1.33
   ATP + (R)-Pantothenate -> D-4'-Phosphopantothenate + ADP + H+  (cytosol)
   Genes: CLOINNGCF_016697325_17320

54. Phosphopantothenate-cysteine ligase, EC 6.3.2.5
   D-4'-Phosphopantothenate + CTP + L-Cysteine -> N-((R)-4-Phosphopantothenoyl)-L-cysteine + CMP + H+ + Diphosphate  (cytosol)
   Genes: CLOINNGCF_016697325_17325

55. Phosphopantothenoylcysteine decarboxylase, EC 4.1.1.36
   N-((R)-4-Phosphopantothenoyl)-L-cysteine + H+ -> CO2 + Pantetheine 4'-phosphate  (cytosol)
   Genes: CLOINNGCF_016697325_17325

56. Pantetheine-phosphate adenylyltransferase, EC 2.7.7.3
   ATP + H+ + Pantetheine 4'-phosphate -> Dephospho-CoA + Diphosphate  (cytosol)
   Genes: CLOINNGCF_016697325_01445

57. Dephospho-CoA kinase, EC 2.7.1.24
   ATP + Dephospho-CoA -> ADP + CoA + H+  (cytosol)
   Genes: CLOINNGCF_016697325_02775

58. Erythrose 4-phosphate dehydrogenase, EC 1.2.1.72
   D-Erythrose 4-phosphate + H2O + NAD+ <-> 4-Phospho-D-erythronate + 2 H+ + NADH  (cytosol)

59. Erythronate 4-phosphate (4per) dehydrogenase, EC 1.1.1.290
   4-Phospho-D-erythronate + NAD+ <-> H+ + NADH + 2-Oxo-3-hydroxy-4-phosphobutanoate  (cytosol)
   Genes: CLOINNGCF_016697325_08025

60. GDP diphosphokinase, EC 2.7.6.5
   ATP + GDP -> AMP + H+ + Guanosine 3',5'-bis(diphosphate)  (cytosol)
   Genes: CLOINNGCF_016697325_02400 or CLOINNGCF_016697325_20650

61. Guanosine-3',5'-bis(diphosphate) 3'-diphosphatase, EC 3.1.7.2
   H2O + Guanosine 3',5'-bis(diphosphate) -> GDP + Diphosphate  (cytosol)
   Genes: CLOINNGCF_016697325_02400 or CLOINNGCF_016697325_20650

62. GTP cyclohydrolase I, EC 3.5.4.16
   GTP + H2O -> 2-Amino-4-hydroxy-6-(erythro-1,2,3-trihydroxypropyl)dihydropteridine triphosphate + Formate + H+  (cytosol)

63. Dihydroneopterin triphosphate pyrophosphatase, EC 3.6.1.67
   2-Amino-4-hydroxy-6-(erythro-1,2,3-trihydroxypropyl)dihydropteridine triphosphate + H2O -> Dihydroneopterin monophosphate + H+ + Diphosphate  (cytosol)
   Genes: CLOINNGCF_016697325_06570 or CLOINNGCF_016697325_08730

64. Dihydroneopterin monophosphate dephosphorylase, EC 3.6.1.-
   Dihydroneopterin monophosphate + H2O -> Dihydroneopterin + Phosphate  (cytosol)
   Genes: CLOINNGCF_016697325_06570 or CLOINNGCF_016697325_08730

65. GTP cyclohydrolase II (25drapp), EC 3.5.4.25
   GTP + 3 H2O -> 2,5-Diamino-6-(ribosylamino)-4-(3H)-pyrimidinone 5'-phosphate + Formate + 2 H+ + Diphosphate  (cytosol)
   Genes: CLOINNGCF_016697325_17545

66. Diaminohydroxyphosphoribosylaminopryrimidine deaminase (25drapp), EC 3.5.4.26
   2,5-Diamino-6-(ribosylamino)-4-(3H)-pyrimidinone 5'-phosphate + H2O + H+ -> 5-Amino-6-(5'-phosphoribosylamino)uracil + Ammonium  (cytosol)
   Genes: CLOINNGCF_016697325_11675

67. 5-amino-6-(5-phosphoribosylamino)uracil reductase, EC 1.1.1.193
   5-Amino-6-(5'-phosphoribosylamino)uracil + H+ + NADPH -> 5-Amino-6-(5'-phosphoribitylamino)uracil + NADP+  (cytosol)
   Genes: CLOINNGCF_016697325_11675 or CLOINNGCF_016697325_17555

68. Pyrimidine phosphatase, EC 3.1.3.-, 3.1.3.104
   5-Amino-6-(5'-phosphoribitylamino)uracil + H2O -> 4-(1-D-Ribitylamino)-5-aminouracil + Phosphate  (cytosol)
   Genes: CLOINNGCF_016697325_15525

69. GTP diphosphokinase, EC 2.7.6.5
   ATP + GTP -> AMP + Guanosine 3'-diphosphate 5'-triphosphate + H+  (cytosol)
   Genes: CLOINNGCF_016697325_00405 or CLOINNGCF_016697325_02400 or CLOINNGCF_016697325_20650

70. Guanosine 3'-diphosphate 5'-triphosphate 3'-diphosphatase, EC 3.1.7.2
   Guanosine 3'-diphosphate 5'-triphosphate + H2O -> GTP + Diphosphate  (cytosol)
   Genes: CLOINNGCF_016697325_02400

71. Hydroxyethylthiazole kinase, EC 2.7.1.50
   4-Methyl-5-(2-hydroxyethyl)-thiazole + ATP -> 4-Methyl-5-(2-phosphoethyl)-thiazole + ADP + H+  (cytosol)
   Genes: CLOINNGCF_016697325_10745 or CLOINNGCF_016697325_10970

72. Hydroxymethylpyrimidine kinase (ATP), EC 2.7.1.49
   4-Amino-5-hydroxymethyl-2-methylpyrimidine + ATP -> 4-Amino-2-methyl-5-phosphomethylpyrimidine + ADP + H+  (cytosol)
   Genes: CLOINNGCF_016697325_06860

73. Phosphomethylpyrimidine kinase, EC 2.7.4.7
   4-Amino-2-methyl-5-phosphomethylpyrimidine + ATP -> 2-Methyl-4-amino-5-hydroxymethylpyrimidine diphosphate + ADP  (cytosol)
   Genes: CLOINNGCF_016697325_06860 or CLOINNGCF_016697325_17010

74. 2-Methyl-4-amino-5-hydroxymethylpyrimidine diphosphatase
   2-Methyl-4-amino-5-hydroxymethylpyrimidine diphosphate + H2O -> 4-Amino-2-methyl-5-phosphomethylpyrimidine + H+ + Phosphate  (cytosol)
   Genes: CLOINNGCF_016697325_15520

75. L threonine kinase, EC 2.7.1.177
   ATP + L-Threonine -> ADP + H+ + L-Threonine O-3-phosphate  (cytosol)
   Genes: CLOINNGCF_016697325_03700 or CLOINNGCF_016697325_03825

76. NAD diphosphatase, EC 3.6.1.22, 3.6.1.9
   H2O + NAD+ -> AMP + 2 H+ + NMN  (cytosol)
   Genes: CLOINNGCF_016697325_09240 or CLOINNGCF_016697325_17770

77. Nicotinamide-nucleotide adenylyltransferase, EC 2.7.7.1, 2.7.7.18
   ATP + H+ + NMN -> NAD+ + Diphosphate  (cytosol)
   Genes: CLOINNGCF_016697325_01190

78. NAD kinase, EC 2.7.1.23
   ATP + NAD+ -> ADP + H+ + NADP+  (cytosol)
   Genes: CLOINNGCF_016697325_11095

79. NAD synthase (nh3), EC 6.3.1.5, 6.3.5.1
   ATP + Deamino-NAD+ + Ammonium -> AMP + H+ + NAD+ + Diphosphate  (cytosol)
   Genes: CLOINNGCF_016697325_04065

80. Nicotinamidase, EC 3.5.1.19
   H2O + Nicotinamide -> Nicotinate + Ammonium  (cytosol)

81. Naphthoate synthase, EC 4.1.3.36
   O-Succinylbenzoyl-CoA -> CoA + 1,4-Dihydroxy-2-naphthoate  (cytosol)
   Genes: CLOINNGCF_016697325_20205

Genes: CLOINNGCF_016697325_15520, CLOINNGCF_016697325_15715, CLOINNGCF_016697325_20445, CLOINNGCF_016697325_14610, CLOINNGCF_016697325_04985, CLOINNGCF_016697325_11675, CLOINNGCF_016697325_17555, CLOINNGCF_016697325_10320, CLOINNGCF_016697325_10530, CLOINNGCF_016697325_00790, CLOINNGCF_016697325_17545, CLOINNGCF_016697325_00665, CLOINNGCF_016697325_11735, CLOINNGCF_016697325_15060, CLOINNGCF_016697325_08785, CLOINNGCF_016697325_00370, CLOINNGCF_016697325_00115, CLOINNGCF_016697325_00770, CLOINNGCF_016697325_06570, CLOINNGCF_016697325_08730, CLOINNGCF_016697325_02775, CLOINNGCF_016697325_02045, CLOINNGCF_016697325_12565, CLOINNGCF_016697325_00855, CLOINNGCF_016697325_00365, CLOINNGCF_016697325_00410, CLOINNGCF_016697325_18675, CLOINNGCF_016697325_19670, CLOINNGCF_016697325_01330, CLOINNGCF_016697325_02400, CLOINNGCF_016697325_20650, CLOINNGCF_016697325_01350, CLOINNGCF_016697325_16535, CLOINNGCF_016697325_00405, CLOINNGCF_016697325_10745, CLOINNGCF_016697325_10970, CLOINNGCF_016697325_06860, CLOINNGCF_016697325_00110, CLOINNGCF_016697325_03700, CLOINNGCF_016697325_03825, CLOINNGCF_016697325_00135, CLOINNGCF_016697325_11995, CLOINNGCF_016697325_08430, CLOINNGCF_016697325_09240, CLOINNGCF_016697325_17770, CLOINNGCF_016697325_11095, CLOINNGCF_016697325_04065, CLOINNGCF_016697325_01190, CLOINNGCF_016697325_10315, CLOINNGCF_016697325_20205, CLOINNGCF_016697325_16715, CLOINNGCF_016697325_08025, CLOINNGCF_016697325_15525, CLOINNGCF_016697325_17010, CLOINNGCF_016697325_17320, CLOINNGCF_016697325_01335, CLOINNGCF_016697325_17325, CLOINNGCF_016697325_13045, CLOINNGCF_016697325_01445, CLOINNGCF_016697325_10325, CLOINNGCF_016697325_17540, CLOINNGCF_016697325_17550, CLOINNGCF_016697325_01325, CLOINNGCF_016697325_18215, CLOINNGCF_016697325_01035, CLOINNGCF_016697325_05435, CLOINNGCF_016697325_11120, CLOINNGCF_016697325_10740, CLOINNGCF_016697325_00865, CLOINNGCF_016697325_01340, CLOINNGCF_016697325_09005

Subsystem: Cofactor and Prosthetic Group Biosynthesis